Pathway: Microbial metabolism in diverse environments - Streptomyces inhibens (part 2 of 3)
KEGG pathway sine01120
Organism: Streptomyces inhibens (Prokaryotes > Bacteria > Actinomycetota > Streptomyces)
The steps and any description are KEGG's general ones. This genome's genes are matched to them by orthology.

Further reactions
  4-Hydroxy-2-oxopentanoate <=> Pyruvate + Acetaldehyde. Acetaldehyde + Pyruvate <=> 4-Hydroxy-2-oxopentanoate (R00750, EC 4.1.3.39). Catalysed by 4-hydroxy 2-oxovalerate aldolase: KI385_04835.
  2-Hydroxy-5-methyl-cis,cis-muconic semialdehyde <=> 2-Hydroxy-5-methyl-cis,cis-muconate. 2-Hydroxy-5-methyl-cis,cis-muconic semialdehyde + NAD+ + H2O <=> 2-Hydroxy-5-methyl-cis,cis-muconate + NADH + H+ (R05353, EC 1.2.1.85). Catalysed by aminomuconate-semialdehyde/2-hydroxymuconate-6-semialdehyde dehydrogenase: KI385_15820.
  2-Hydroxy-5-methyl-cis,cis-muconate <=> 2-Oxo-5-methyl-cis-muconate (R05389, EC 5.3.2.6). Catalysed by 4-oxalocrotonate tautomerase: KI385_31990, KI385_34995.
  (2S)-Ethylmalonyl-CoA <=> (2R)-Ethylmalonyl-CoA (R09979, EC 5.1.99.1). Catalysed by methylmalonyl-CoA/ethylmalonyl-CoA epimerase: mce.
  (2R)-Ethylmalonyl-CoA <=> (2S)-Methylsuccinyl-CoA (R09292, EC 5.4.99.63). Catalysed by ethylmalonyl-CoA mutase: KI385_35825.
  Oxaloacetate + Acetyl-CoA <=> Citrate. Citrate + CoA <=> Acetyl-CoA + H2O + Oxaloacetate (R00351, EC 2.3.3.1). Catalysed by citrate synthase: KI385_17035, KI385_27445, KI385_32875, KI385_32880.
  Isocitrate <=> Oxalosuccinate. Isocitrate + NADP+ <=> Oxalosuccinate + NADPH + H+ (R01899, EC 1.1.1.42). Catalysed by isocitrate dehydrogenase: KI385_08885.
  Oxalosuccinate <=> 2-Oxoglutarate. Oxalosuccinate <=> 2-Oxoglutarate + CO2 (R00268, EC 1.1.1.42). Catalysed by isocitrate dehydrogenase: KI385_08885.
  2-Oxoglutarate <=> L-Glutamate. L-Glutamate + NADP+ + H2O <=> 2-Oxoglutarate + Ammonia + NADPH + H+ (R00248, EC 1.4.1.13, 1.4.1.3, 1.4.1.4). Catalysed by glutamate dehydrogenase (NAD(P)+): KI385_08910; glutamate dehydrogenase (NADP+): gdhA (KI385_31135); glutamate synthase (NADPH) large chain: gltB (KI385_12700); glutamate synthase (NADPH) small chain: KI385_04525, KI385_12695.
  L-Glutamate <=> L-threo-3-Methylaspartate. L-threo-3-Methylaspartate <=> L-Glutamate (R00262, EC 5.4.99.1). Catalysed by methylaspartate mutase epsilon subunit: KI385_04880.
  L-Lysine <=> D-Lysine (R00460, EC 5.1.1.10). Catalysed by amino-acid racemase: KI385_02005.
  L-2-Aminoadipate 6-semialdehyde <=> L-2-Aminoadipate (R13037). Catalysed by L-aminoadipate-semialdehyde dehydrogenase: KI385_08235.
  trans-Cinnamate <=> cis-3-(3-Carboxyethenyl)-3,5-cyclohexadiene-1,2-diol. trans-Cinnamate + Oxygen + NADH + H+ <=> cis-3-(3-Carboxyethenyl)-3,5-cyclohexadiene-1,2-diol + NAD+ (R06783, EC 1.14.12.19). Catalysed by 3-phenylpropionate/trans-cinnamate dioxygenase ferredoxin reductase component: KI385_13165, KI385_15540; 3-phenylpropionate/trans-cinnamate dioxygenase ferredoxin component: KI385_05980, KI385_07500, KI385_12135.
  Acetate <=> Acetyl-CoA. ATP + Acetate + CoA <=> AMP + Diphosphate + Acetyl-CoA (R00235, EC 6.2.1.1). Catalysed by acetyl-CoA synthetase: acs (KI385_24940).
  10-Formyltetrahydrofolate <=> 5,10-Methenyltetrahydrofolate. 5,10-Methenyltetrahydrofolate + H2O <=> 10-Formyltetrahydrofolate + H+ (R01655, EC 3.5.4.9). Catalysed by methylenetetrahydrofolate dehydrogenase (NADP+) / methenyltetrahydrofolate cyclohydrolase: KI385_06005, KI385_27920.
  5,10-Methenyltetrahydrofolate <=> 5,10-Methylenetetrahydrofolate. 5,10-Methylenetetrahydrofolate + NADP+ <=> 5,10-Methenyltetrahydrofolate + NADPH (R01220, EC 1.5.1.5). Catalysed by methylenetetrahydrofolate dehydrogenase (NADP+) / methenyltetrahydrofolate cyclohydrolase: KI385_06005, KI385_27920.
  5,10-Methylenetetrahydrofolate <=> 5-Methyltetrahydrofolate. 5-Methyltetrahydrofolate + NAD+ <=> 5,10-Methylenetetrahydrofolate + NADH + H+ (R07168, EC 1.5.1.54). Catalysed by methylenetetrahydrofolate reductase (NADH): metF (KI385_13145), metF (KI385_35110).
  L-Lysine <=> Cadaverine. L-Lysine <=> Cadaverine + CO2 (R00462, EC 4.1.1.18). Catalysed by lysine decarboxylase: KI385_11500.
  (2R)-3-Sulfolactate <=> 3-Sulfopyruvate. (2R)-3-Sulfolactate + NAD+ <=> 3-Sulfopyruvate + NADH + H+ (R07136, EC 1.1.1.37). Catalysed by malate dehydrogenase: KI385_27935.
  3-Sulfopyruvate <=> Sulfoacetaldehyde. 3-Sulfopyruvate <=> Sulfoacetaldehyde + CO2 (R05774, EC 4.1.1.79). Catalysed by sulfopyruvate decarboxylase subunit alpha: KI385_38575; sulfopyruvate decarboxylase subunit beta: KI385_38580.
  D-Galactonate <=> 2-Dehydro-3-deoxy-D-galactonate. D-Galactonate <=> 2-Dehydro-3-deoxy-D-galactonate + H2O (R03033, EC 4.2.1.6). Catalysed by galactonate dehydratase: KI385_01660, dgoD (KI385_14985).
  3,4-Dihydroxyphenylacetate <=> 2-Hydroxy-5-carboxymethylmuconate semialdehyde. 3,4-Dihydroxyphenylacetate + Oxygen <=> 2-Hydroxy-5-carboxymethylmuconate semialdehyde (R03303, EC 1.13.11.15). Catalysed by 3,4-dihydroxyphenylacetate 2,3-dioxygenase: KI385_15815.
  5-Carboxymethyl-2-hydroxymuconate <=> 5-Carboxy-2-oxohept-3-enedioate (R04379, EC 5.3.3.10). Catalysed by 5-carboxymethyl-2-hydroxymuconate isomerase: KI385_01605.
  Cyclohexane-1-carboxylate <=> Cyclohexane-1-carbonyl-CoA. Cyclohexane-1-carboxylate + CoA + ATP <=> Cyclohexane-1-carbonyl-CoA + AMP + Diphosphate (R05620, EC 6.2.1.-). Catalysed by cyclohexanecarboxylate-CoA ligase: KI385_33370.
  Cyclohexane-1-carbonyl-CoA <=> Cyclohex-1-ene-1-carbonyl-CoA. Cyclohexane-1-carbonyl-CoA + Acceptor <=> Cyclohex-1-ene-1-carbonyl-CoA + Reduced acceptor (R05619, EC 1.3.-.-). Catalysed by cyclohexanecarboxyl-CoA dehydrogenase: KI385_33375.
  Ascorbate <=> L-Ascorbate 6-phosphate. Protein N(pi)-phospho-L-histidine + Ascorbate <=> Protein histidine + L-Ascorbate 6-phosphate (R07671, EC 2.7.1.194). Catalysed by ascorbate PTS system EIIA or EIIAB component: KI385_33490; ascorbate PTS system EIIC component: KI385_33495.
  3-Oxopropanoate <=> Acetyl-CoA. 3-Oxopropanoate + CoA + NAD+ <=> Acetyl-CoA + CO2 + NADH + H+ (R00705, EC 1.2.1.18, 1.2.1.27). Catalysed by malonate-semialdehyde dehydrogenase (acetylating) / methylmalonate-semialdehyde dehydrogenase: KI385_16950.
  3-Oxopropanoate <=> Acetyl-CoA. 3-Oxopropanoate + CoA + NADP+ <=> Acetyl-CoA + CO2 + NADPH + H+ (R00706, EC 1.2.1.18). Catalysed by malonate-semialdehyde dehydrogenase (acetylating) / methylmalonate-semialdehyde dehydrogenase: KI385_16950.
  D-Fructose 6-phosphate <=> D-Fructose 1,6-bisphosphate. ATP + D-Fructose 6-phosphate <=> ADP + D-Fructose 1,6-bisphosphate (R00756, EC 2.7.1.11). Catalysed by ATP-dependent phosphofructokinase / diphosphate-dependent phosphofructokinase: KI385_13230, KI385_30760, KI385_39970.
  2-Oxo-2,3-dihydrofuran-5-acetate <=> 3-Oxoadipate. 2-Oxo-2,3-dihydrofuran-5-acetate + H2O <=> 3-Oxoadipate (R02991, EC 3.1.1.24). Catalysed by 3-oxoadipate enol-lactonase / 4-carboxymuconolactone decarboxylase: pcaD (KI385_34625), pcaC (KI385_35520).
  (Z)-But-2-ene-1,2,3-tricarboxylate <=> (2S,3R)-3-Hydroxybutane-1,2,3-tricarboxylate. (2S,3R)-3-Hydroxybutane-1,2,3-tricarboxylate <=> (Z)-But-2-ene-1,2,3-tricarboxylate + H2O (R04425, EC 4.2.1.99). Catalysed by aconitate hydratase A / 2-methylisocitrate dehydratase: acnA.
  Acetaldehyde <=> Acetate. Acetaldehyde + NAD+ + H2O <=> Acetate + NADH + H+ (R00710, EC 1.2.1.3). Catalysed by aldehyde dehydrogenase (NAD+): KI385_10860, KI385_14685, KI385_25615, KI385_28440, KI385_35985.
  Acetate <=> Acetyl-CoA. ATP + Acetate + CoA <=> ADP + Acetyl-CoA + Orthophosphate (R00229, EC 6.2.1.13). Catalysed by acetate---CoA ligase (ADP-forming): KI385_20020.
  Acetaldehyde <=> Acetate. Acetaldehyde + NADP+ + H2O <=> Acetate + NADPH + H+ (R00711, EC 1.2.1.-). Catalysed by aldehyde dehydrogenase: KI385_38870.
  Glycolate <=> Glyoxylate. Glycolate + Oxygen <=> Glyoxylate + Hydrogen peroxide (R00475, EC 1.1.3.15). Catalysed by glycolate dehydrogenase FAD-linked subunit: KI385_17915.
  Glycolate <=> Glyoxylate. Glycolate + Acceptor <=> Glyoxylate + Reduced acceptor (R00476, EC 1.1.99.14). Catalysed by glycolate dehydrogenase FAD-linked subunit: KI385_17915.
  Fumarate + Acetoacetate <=> 4-Fumarylacetoacetate. Acetoacetate + Fumarate <=> 4-Fumarylacetoacetate + H2O (R01364, EC 3.7.1.2). Catalysed by fumarylacetoacetase: fahA (KI385_20825).
  (S)-Malate <=> Glyoxylate. (S)-Malate + CoA <=> Acetyl-CoA + H2O + Glyoxylate (R00472, EC 2.3.3.9). Catalysed by malate synthase: KI385_05290, aceB (KI385_35350).
  Pyruvate <=> Phosphoenolpyruvate. ATP + Pyruvate <=> ADP + Phosphoenolpyruvate (R00200, EC 2.7.1.40). Catalysed by pyruvate kinase: pyk (KI385_12590), pyk (KI385_30745).
  Phosphoenolpyruvate <=> Enolpyruvoyl-2-diphospho-5'-guanosine. Phosphoenolpyruvate + GTP <=> Enolpyruvoyl-2-diphospho-5'-guanosine + Diphosphate (R12646, EC 2.7.7.105). Catalysed by 2-phospho-L-lactate/phosphoenolpyruvate guanylyltransferase: cofC.
  Enolpyruvoyl-2-diphospho-5'-guanosine + 7,8-Didemethyl-8-hydroxy-5-deazariboflavin <=> Dehydro coenzyme F420-0. Enolpyruvoyl-2-diphospho-5'-guanosine + 7,8-Didemethyl-8-hydroxy-5-deazariboflavin <=> GMP + Dehydro coenzyme F420-0 (R12648, EC 2.7.8.28). Catalysed by LPPG:FO 2-phospho-L-lactate transferase: cofD.
  Dehydro coenzyme F420-0 <=> Coenzyme F420-0. Coenzyme F420-0 + FMN <=> Dehydro coenzyme F420-0 + Reduced FMN (R12720, EC 1.3.8.17). Catalysed by dehydro coenzyme F420 reductase / coenzyme F420-0:L-glutamate ligase / coenzyme F420-1:gamma-L-glutamate ligase: KI385_18465.
  Pyruvate <=> Acetyl-CoA. Pyruvate + CoA + NAD+ <=> Acetyl-CoA + CO2 + NADH + H+ (R00209, EC 1.2.1.104). Catalysed by pyruvate dehydrogenase E1 component: aceE (KI385_13520), aceE (KI385_15075); dihydrolipoyl dehydrogenase: lpdA (KI385_13505), lpdA (KI385_34295); pyruvate dehydrogenase E2 component (dihydrolipoyllysine-residue acetyltransferase): sucB (KI385_13510).
  Succinate semialdehyde <=> Succinate. Succinate semialdehyde + NAD+ + H2O <=> Succinate + NADH + H+ (R00713, EC 1.2.1.16). Catalysed by succinate-semialdehyde dehydrogenase / glutarate-semialdehyde dehydrogenase: KI385_22535, KI385_27595, KI385_37120.
  Succinate semialdehyde <=> Succinate. Succinate semialdehyde + NADP+ + H2O <=> Succinate + NADPH + H+ (R00714, EC 1.2.1.16, 1.2.1.79). Catalysed by succinate-semialdehyde dehydrogenase / glutarate-semialdehyde dehydrogenase: KI385_22535, KI385_27595, KI385_37120.
  (S)-3-Hydroxybutanoyl-CoA <=> Acetoacetyl-CoA. (S)-3-Hydroxybutanoyl-CoA + NADP+ <=> Acetoacetyl-CoA + NADPH + H+ (R01976, EC 1.1.1.157). Catalysed by 3-hydroxybutyryl-CoA dehydrogenase: KI385_05295, KI385_10060, KI385_22980, KI385_30550, KI385_35840.
  Oxaloacetate <=> Phosphoenolpyruvate. GTP + Oxaloacetate <=> GDP + Phosphoenolpyruvate + CO2 (R00431, EC 4.1.1.32). Catalysed by phosphoenolpyruvate carboxykinase (GTP): KI385_28760.
  Oxaloacetate <=> Phosphoenolpyruvate. ITP + Oxaloacetate <=> IDP + Phosphoenolpyruvate + CO2 (R00726, EC 4.1.1.32). Catalysed by phosphoenolpyruvate carboxykinase (GTP): KI385_28760.
  Adipate semialdehyde <=> Adipate. Adipate semialdehyde + NADP+ + H2O <=> Adipate + NADPH + H+ (R05099, EC 1.2.1.4). Catalysed by NADP-dependent aldehyde dehydrogenase: KI385_12000.
  L-Glutamate <=> L-Glutamine. 2 L-Glutamate + NADP+ <=> L-Glutamine + 2-Oxoglutarate + NADPH + H+ (R00114, EC 1.4.1.13). Catalysed by glutamate synthase (NADPH) large chain: gltB; glutamate synthase (NADPH) small chain: KI385_04525, KI385_12695.
  L-Glutamate <=> 2-Oxoglutarate. L-Glutamate + NAD+ + H2O <=> 2-Oxoglutarate + Ammonia + NADH + H+ (R00243, EC 1.4.1.2, 1.4.1.3). Catalysed by glutamate dehydrogenase (NAD(P)+): KI385_08910; glutamate dehydrogenase: KI385_18265.
  2-Oxoglutarate <=> Succinyl-CoA. 2-Oxoglutarate + CoA + NAD+ <=> Succinyl-CoA + CO2 + NADH + H+ (R08549, EC 1.2.1.105). Catalysed by dihydrolipoyl dehydrogenase: lpdA; multifunctional 2-oxoglutarate metabolism enzyme: KI385_30210.
  L-Glutamate <=> 4-Aminobutanoate. L-Glutamate <=> 4-Aminobutanoate + CO2 (R00261, EC 4.1.1.15). Catalysed by glutamate decarboxylase: KI385_25630.
  4-Aminobutanoate <=> Succinate semialdehyde. 4-Aminobutanoate + 2-Oxoglutarate <=> Succinate semialdehyde + L-Glutamate (R01648, EC 2.6.1.19). Catalysed by 4-aminobutyrate aminotransferase: KI385_35680; 4-aminobutyrate aminotransferase / (S)-3-amino-2-methylpropionate transaminase / 5-aminovalerate transaminase: gabT.
  L-Glutamate <=> L-Glutamyl-tRNA(Glu). tRNA(Glu) + L-Glutamate + ATP <=> L-Glutamyl-tRNA(Glu) + Diphosphate + AMP (R05578, EC 6.1.1.17). Catalysed by glutamyl-tRNA synthetase: gltX (KI385_31495).
  L-Glutamyl-tRNA(Glu) <=> (S)-4-Amino-5-oxopentanoate. L-Glutamyl-tRNA(Glu) + NADPH + H+ <=> (S)-4-Amino-5-oxopentanoate + tRNA(Glu) + NADP+ (R04109, EC 1.2.1.70). Catalysed by glutamyl-tRNA reductase: KI385_21305.
  (S)-4-Amino-5-oxopentanoate <=> 5-Aminolevulinate. 5-Aminolevulinate <=> (S)-4-Amino-5-oxopentanoate (R02272, EC 5.4.3.8). Catalysed by glutamate-1-semialdehyde 2,1-aminomutase: KI385_03485, hemL (KI385_21145).
  5-Aminolevulinate <=> Porphobilinogen. 2 5-Aminolevulinate <=> Porphobilinogen + 2 H2O (R00036, EC 4.2.1.24). Catalysed by porphobilinogen synthase: hemB (KI385_21290).
  Porphobilinogen <=> Hydroxymethylbilane. 4 Porphobilinogen + H2O <=> Hydroxymethylbilane + 4 Ammonia (R00084, EC 2.5.1.61). Catalysed by hydroxymethylbilane synthase: hemC (KI385_01960), hemC (KI385_21300).
  Hydroxymethylbilane <=> Uroporphyrinogen III. Hydroxymethylbilane <=> Uroporphyrinogen III + H2O (R03165, EC 4.2.1.75). Catalysed by uroporphyrinogen-III synthase: KI385_18080; uroporphyrinogen III methyltransferase / synthase: KI385_21295.
  Uroporphyrinogen III <=> Precorrin 2. 2 S-Adenosyl-L-methionine + Uroporphyrinogen III <=> 2 S-Adenosyl-L-homocysteine + Precorrin 2 (R03194, EC 2.1.1.107). Catalysed by uroporphyrin-III C-methyltransferase / precorrin-2 dehydrogenase / sirohydrochlorin ferrochelatase: cobA (KI385_09860); uroporphyrinogen III methyltransferase / synthase: KI385_21295.
  Precorrin 2 <=> Sirohydrochlorin. Precorrin 2 + NAD+ <=> Sirohydrochlorin + NADH + H+ (R03947, EC 1.3.1.76). Catalysed by uroporphyrin-III C-methyltransferase / precorrin-2 dehydrogenase / sirohydrochlorin ferrochelatase: cobA.
  Isocitrate <=> Glyoxylate. Isocitrate <=> Succinate + Glyoxylate (R00479, EC 4.1.3.1). Catalysed by isocitrate/methylisocitrate lyase: aceA (KI385_05285).
  3-Phospho-D-glycerate <=> 3-Phosphonooxypyruvate. 3-Phospho-D-glycerate + NAD+ <=> 3-Phosphonooxypyruvate + NADH + H+ (R01513, EC 1.1.1.95). Catalysed by D-3-phosphoglycerate dehydrogenase / 2-oxoglutarate reductase: serA (KI385_31325), KI385_37530, KI385_38815.
  D-Fructose 6-phosphate <=> D-Erythrose 4-phosphate. D-Fructose 6-phosphate + Orthophosphate <=> Acetyl phosphate + D-Erythrose 4-phosphate + H2O (R00761, EC 4.1.2.22). Catalysed by xylulose-5-phosphate/fructose-6-phosphate phosphoketolase: KI385_07960.
  D-Fructose 6-phosphate <=> D-Fructose 1,6-bisphosphate. Diphosphate + D-Fructose 6-phosphate <=> Orthophosphate + D-Fructose 1,6-bisphosphate (R00764, EC 2.7.1.90). Catalysed by ATP-dependent phosphofructokinase / diphosphate-dependent phosphofructokinase: KI385_13230, KI385_30760, KI385_39970.
  D-Ribose 5-phosphate <=> 5-Phospho-alpha-D-ribose 1-diphosphate. ATP + D-Ribose 5-phosphate <=> AMP + 5-Phospho-alpha-D-ribose 1-diphosphate (R01049, EC 2.7.6.1). Catalysed by ribose-phosphate pyrophosphokinase: KI385_18990.
  L-Lysine <=> N6-Hydroxy-L-lysine. L-Lysine + Oxygen + NADPH + H+ <=> N6-Hydroxy-L-lysine + NADP+ + H2O (R00448, EC 1.14.13.59). Catalysed by lysine N6-hydroxylase: KI385_07805.
  L-Serine <=> 5,10-Methylenetetrahydromethanopterin. L-Serine + 5,6,7,8-Tetrahydromethanopterin <=> 5,10-Methylenetetrahydromethanopterin + Glycine + H2O (R09099, EC 2.1.2.1). Catalysed by glycine hydroxymethyltransferase: KI385_05990, KI385_28105, KI385_30455, KI385_31005.
  2-Phospho-D-glycerate <=> 3-Phospho-D-glycerate (R01518, EC 5.4.2.11). Catalysed by 2,3-bisphosphoglycerate-dependent phosphoglycerate mutase: KI385_26775.
  alpha-D-Glucose 6-phosphate <=> beta-D-Fructose 6-phosphate (R02740, EC 5.3.1.9). Catalysed by glucose-6-phosphate isomerase: pgi; glucose-6-phosphate isomerase, archaeal: KI385_38840.
  Homogentisate <=> 4-Maleylacetoacetate. Homogentisate + Oxygen <=> 4-Maleylacetoacetate (R02519, EC 1.13.11.5). Catalysed by homogentisate 1,2-dioxygenase: hmgA (KI385_10885).
  Maleylpyruvate <=> 3-Fumarylpyruvate (R03868, EC 5.2.1.4). Catalysed by maleylpyruvate isomerase: KI385_00390, KI385_07635, KI385_12335.
  4-Hydroxybenzoate <=> Phenol. 4-Hydroxybenzoate <=> Phenol + CO2 (R01238, EC 4.1.1.61). Catalysed by flavin prenyltransferase: KI385_21070.
  3,4-Dihydroxybenzoate <=> 3-Carboxy-cis,cis-muconate. 3,4-Dihydroxybenzoate + Oxygen <=> 3-Carboxy-cis,cis-muconate (R01631, EC 1.13.11.3). Catalysed by protocatechuate 3,4-dioxygenase, alpha subunit: pcaG (KI385_34615); protocatechuate 3,4-dioxygenase, beta subunit: pcaH (KI385_34610).
  Formate <=> CO2. Formate + NAD+ <=> H+ + CO2 + NADH (R00519, EC 1.17.1.9). Catalysed by formate dehydrogenase iron-sulfur subunit: KI385_38445; formate dehydrogenase subunit gamma: KI385_10650.
  4-Hydroxybenzoate <=> 3,4-Dihydroxybenzoate. 4-Hydroxybenzoate + Oxygen + NADPH + H+ <=> 3,4-Dihydroxybenzoate + NADP+ + H2O (R01298, EC 1.14.13.2). Catalysed by p-hydroxybenzoate 3-monooxygenase: KI385_08380, KI385_34630.
  S-(Hydroxymethyl)glutathione <=> S-Formylglutathione. S-(Hydroxymethyl)glutathione + NAD+ <=> S-Formylglutathione + NADH + H+ (R06983, EC 1.1.1.284). Catalysed by S-(hydroxymethyl)glutathione dehydrogenase / alcohol dehydrogenase: KI385_10855, KI385_14585.
  D-Gluconic acid <=> 6-Phospho-D-gluconate. ATP + D-Gluconic acid <=> ADP + 6-Phospho-D-gluconate (R01737, EC 2.7.1.12). Catalysed by gluconokinase: KI385_22090, KI385_28265.
  L-Aspartate 4-semialdehyde <=> (2S,4S)-4-Hydroxy-2,3,4,5-tetrahydrodipicolinate. L-Aspartate 4-semialdehyde + Pyruvate <=> (2S,4S)-4-Hydroxy-2,3,4,5-tetrahydrodipicolinate + H2O (R10147, EC 4.3.3.7). Catalysed by 4-hydroxy-tetrahydrodipicolinate synthase: dapA (KI385_12080), KI385_13945, dapA (KI385_32300).
  L-2,4-Diaminobutanoate <=> 1,3-Diaminopropane. L-2,4-Diaminobutanoate <=> 1,3-Diaminopropane + CO2 (R07650, EC 4.1.1.86). Catalysed by L-2,4-diaminobutyrate decarboxylase: KI385_11500, KI385_12610.
  Ectoine <=> 5-Hydroxyectoine. Ectoine + 2-Oxoglutarate + Oxygen <=> 5-Hydroxyectoine + Succinate + CO2 (R08050, EC 1.14.11.55). Catalysed by ectoine hydroxylase: thpD (KI385_11970).
  3-Hydroxypimeloyl-CoA <=> 3-Oxopimeloyl-CoA. 3-Hydroxypimeloyl-CoA + NAD+ <=> 3-Oxopimeloyl-CoA + NADH + H+ (R05305, EC 1.1.1.35). Catalysed by 3-hydroxyacyl-CoA dehydrogenase / enoyl-CoA hydratase / 3-hydroxybutyryl-CoA epimerase: KI385_36560.
  3-Oxopimeloyl-CoA <=> Glutaryl-CoA. 3-Oxopimeloyl-CoA + CoA <=> Glutaryl-CoA + Acetyl-CoA (R05586, EC 2.3.1.16). Catalysed by acetyl-CoA acyltransferase: KI385_05760, KI385_14725, KI385_14620, KI385_33935.
  Xanthine <=> Urate. Xanthine + NAD+ + H2O <=> Urate + NADH + H+ (R02103, EC 1.17.1.4). Catalysed by xanthine dehydrogenase YagR molybdenum-binding subunit: KI385_34720, KI385_38165; xanthine dehydrogenase YagS FAD-binding subunit: KI385_34715, KI385_38160; xanthine dehydrogenase YagT iron-sulfur-binding subunit: KI385_34710, KI385_38155.
  Urate <=> 5-Hydroxyisourate. Urate + Oxygen + H2O <=> 5-Hydroxyisourate + Hydrogen peroxide (R02106, EC 1.7.3.3). Catalysed by urate oxidase: pucL (KI385_35295).
  5-Hydroxyisourate <=> 5-Hydroxy-2-oxo-4-ureido-2,5-dihydro-1H-imidazole-5-carboxylate. 5-Hydroxyisourate + H2O <=> 5-Hydroxy-2-oxo-4-ureido-2,5-dihydro-1H-imidazole-5-carboxylate (R06601, EC 3.5.2.17). Catalysed by 5-hydroxyisourate hydrolase: uraH (KI385_35290).
  5-Hydroxy-2-oxo-4-ureido-2,5-dihydro-1H-imidazole-5-carboxylate <=> (S)-Allantoin. 5-Hydroxy-2-oxo-4-ureido-2,5-dihydro-1H-imidazole-5-carboxylate <=> (S)-Allantoin + CO2 (R06604, EC 4.1.1.97). Catalysed by 2-oxo-4-hydroxy-4-carboxy-5-ureidoimidazoline decarboxylase: KI385_28225, uraD (KI385_35285).
  (S)-Allantoin <=> Allantoate. (S)-Allantoin + H2O <=> Allantoate (R02425, EC 3.5.2.5). Catalysed by allantoinase: allB (KI385_35390).
  Allantoate <=> (S)-Ureidoglycolate + Urea. Allantoate + H2O <=> (S)-Ureidoglycolate + Urea (R02422, EC 3.5.3.4). Catalysed by allantoicase: alc (KI385_16550), alc (KI385_35395).
  Urea <=> HCO3- + Ammonia. Urea + 2 H2O <=> HCO3- + 2 Ammonia (R13420, EC 3.5.1.5). Catalysed by urease subunit alpha: ureC (KI385_01715), KI385_31385, KI385_39880; urease subunit beta: KI385_39875; urease subunit gamma: KI385_39870; urease subunit gamma/beta: KI385_01720, ureA (KI385_31380).
  Ammonia <=> L-Glutamine. ATP + L-Glutamate + Ammonia <=> ADP + Orthophosphate + L-Glutamine (R00253, EC 6.3.1.2). Catalysed by glutamine synthetase: KI385_10175, glnA (KI385_13585), KI385_13670, KI385_13815, KI385_15835, KI385_37065.
  (S)-Allantoin <=> (R)(-)-Allantoin (R03925, EC 5.1.99.3). Catalysed by allantoin racemase: KI385_35380.
  1,3,7-Trimethyluric acid <=> 3,6,8-Trimethylallantoin. 1,3,7-Trimethyluric acid + Oxygen + 2 H2O <=> 3,6,8-Trimethylallantoin + CO2 + Hydrogen peroxide (R07981, EC 1.7.3.3). Catalysed by urate oxidase: pucL.
  Acrylic acid <=> Propenoyl-CoA. Acetyl-CoA + Acrylic acid <=> Acetate + Propenoyl-CoA (R05509, EC 2.8.3.12). Catalysed by glutaconate CoA-transferase, subunit B: KI385_34600.
  Acrylic acid <=> Acrylamide. Acrylic acid + Ammonia <=> Acrylamide + H2O (R05551, EC 3.5.1.4). Catalysed by amidase: KI385_10825, KI385_32745, KI385_35655, KI385_36500.
  Acrylamide <=> Acrylonitrile. Acrylamide <=> Acrylonitrile + H2O (R05379, EC 4.2.1.84). Catalysed by nitrile hydratase subunit alpha: KI385_12840.
  O-Succinyl-L-homoserine + Hydrogen sulfide <=> L-Homocysteine + Succinate (R01288, EC 2.5.1.48). Catalysed by cystathionine gamma-synthase: KI385_28665.
  Hydrogen sulfide <=> Polysulfide. n Hydrogen sulfide + n Quinone <=> Polysulfide + n Hydroquinone (R10152, EC 1.8.5.4). Catalysed by sulfide:quinone oxidoreductase: KI385_19450.
  Anthranilate <=> Anthraniloyl-CoA. ATP + Anthranilate + CoA <=> AMP + Diphosphate + Anthraniloyl-CoA (R00982, EC 6.2.1.32). Catalysed by 2-aminobenzoate-CoA ligase: KI385_03700, KI385_33635.
  Anthraniloyl-CoA <=> 2-Amino-5-oxocyclohex-1-enecarbonyl-CoA. Anthraniloyl-CoA + Oxygen + 2 NADH + 2 H+ <=> 2-Amino-5-oxocyclohex-1-enecarbonyl-CoA + H2O + 2 NAD+ (R03998, EC 1.14.13.40). Catalysed by anthraniloyl-CoA monooxygenase: KI385_03695, KI385_33605.
  Anthraniloyl-CoA <=> 2-Amino-5-oxocyclohex-1-enecarbonyl-CoA. Anthraniloyl-CoA + Oxygen + 2 NADPH + 2 H+ <=> 2-Amino-5-oxocyclohex-1-enecarbonyl-CoA + H2O + 2 NADP+ (R03999, EC 1.14.13.40). Catalysed by anthraniloyl-CoA monooxygenase: KI385_03695, KI385_33605.
  Thiosulfate <=> Sulfite. Thiosulfate + Cyanide ion <=> Sulfite + Thiocyanate (R01931, EC 2.8.1.1). Catalysed by thiosulfate/3-mercaptopyruvate sulfurtransferase: KI385_26570, KI385_32945.
  D-Glucose 1-phosphate <=> UDP-glucose. UTP + D-Glucose 1-phosphate <=> Diphosphate + UDP-glucose (R00289, EC 2.7.7.9). Catalysed by UTP--glucose-1-phosphate uridylyltransferase: galU (KI385_19340).
  UDP-glucose <=> UDP-glucuronate. UDP-glucose + H2O + 2 NAD+ <=> UDP-glucuronate + 2 NADH + 2 H+ (R00286, EC 1.1.1.22). Catalysed by UDPglucose 6-dehydrogenase: KI385_18540.
  O-Phospho-L-serine <=> L-Serine. O-Phospho-L-serine + H2O <=> L-Serine + Orthophosphate (R00582, EC 3.1.3.3). Catalysed by phosphoserine phosphatase: serB (KI385_11640), KI385_23500.
  (R)-Lactate <=> Pyruvate. (R)-Lactate + NAD+ <=> Pyruvate + NADH + H+ (R00704, EC 1.1.1.28). Catalysed by D-lactate dehydrogenase: KI385_13225.
